A KEGG organism pathway
Organism: Corynebacterium pseudotuberculosis 1002 (Prokaryotes > Bacteria > Actinomycetota > Corynebacterium)
Projected from a reference pathway through KEGG orthologs, so not all of it need apply to this organism.

Reactions
- L-Tyrosine <=> 3-(4-Hydroxyphenyl)pyruvate. L-Tyrosine + 2-Oxoglutarate <=> 3-(4-Hydroxyphenyl)pyruvate + L-Glutamate (R00734, EC 2.6.1.9). Catalysed by histidinol-phosphate aminotransferase: CP1002_06280, CP1002_05630, hisC (CP1002_00615).
- 3-Fumarylpyruvate => Pyruvate + Fumarate. 3-Fumarylpyruvate + H2O <=> Fumarate + Pyruvate (R01085, EC 3.7.1.5). Catalysed by acylpyruvate hydrolase: CP1002_00795.
- Succinate semialdehyde => Succinate. Succinate semialdehyde + NAD+ + H2O <=> Succinate + NADH + H+ (R00713, EC 1.2.1.16). Catalysed by succinate-semialdehyde dehydrogenase / glutarate-semialdehyde dehydrogenase: CP1002_09915, CP1002_03380.
- Succinate semialdehyde => Succinate. Succinate semialdehyde + NADP+ + H2O <=> Succinate + NADPH + H+ (R00714, EC 1.2.1.16, 1.2.1.79). Catalysed by succinate-semialdehyde dehydrogenase / glutarate-semialdehyde dehydrogenase: CP1002_09915, CP1002_03380.
- 3,4-Dihydroxyphenylethyleneglycol <=> 3,4-Dihydroxymandelaldehyde. 3,4-Dihydroxyphenylethyleneglycol + NAD+ <=> 3,4-Dihydroxymandelaldehyde + NADH + H+ (R04880, EC 1.1.1.1). Catalysed by alcohol dehydrogenase, propanol-preferring: adhP (CP1002_03595).

The pathway described above: Tyrosine metabolism - Corynebacterium pseudotuberculosis 1002
KEGG pathway cpk00350
Class: Metabolism > Amino acid metabolism
